cl2-1a_transposed_filled_constrained (YahyaFarooqi/AntiGEM): genome-scale metabolic model of Bacillus subtilis subsp. subtilis str. 168
File cl2-1a_transposed_filled_constrained.xml in the GitHub repository YahyaFarooqi/AntiGEM.

The model has 355 reactions, 359 metabolites and 349 genes. Metabolites by compartment: cytosol 335, extracellular space 24.
The model file names no subsystems; reactions are grouped by the subsystem or pathway that their identifiers have in BiGG, VMH, KEGG or MetaCyc, so a group may be only a fragment of its pathway.

Subsystems (reactions, genes):
- Lipids: 28, 21
- Nucleotide Salvage Pathway: 28, 20
- Cofactor and Prosthetic Group Biosynthesis: 24, 24
- Exchange and demand reactions: 19, 0
- Membrane Lipid Metabolism: 17, 10
- Cell Envelope Biosynthesis: 17, 18
- Purine and Pyrimidine Biosynthesis: 16, 15
- Valine, leucine, and isoleucine metabolism: 15, 14
- Transport: 13, 19
- Tyrosine, Tryptophan, and Phenylalanine Metabolism: 12, 13
- Arginine and proline metabolism: 11, 16
- Transport, extracellular: 10, 8
- Amino acids and related molecules: 10, 10
- Threonine and Lysine Metabolism: 9, 11
- Cell wall: 9, 13
- Folate Metabolism: 8, 10
- Citric Acid Cycle: 8, 14
- Glycolysis / Gluconeogenesis: 7, 11
- Methionine Metabolism: 7, 6
- Pentose phosphate pathway: 7, 5
- Fatty acid synthesis: 7, 9
- Histidine metabolism: 6, 6
- Alternate Carbon Metabolism: 6, 5
- Fatty Acid Degradation: 5, 9
- Alanine and Aspartate Metabolism: 4, 6
- Glycine and Serine Metabolism: 4, 4
- Nucleotides and nucleic acids: 4, 6
- Membrane bioenergetics: 3, 10
- Anaplerotic Reactions: 3, 3
- Valine, leucine and isoleucine degradation: 3, 4
- Coenzymes and prosthetic groups: 2, 2
- Biomass and maintenance functions: 2, 0
- Oxidative Phosphorylation: 2, 12
- Nucleotide Metabolism: 2, 2
- Purine metabolism: 2, 2
- Terpenoid backbone biosynthesis: 2, 0
- Teichoic acid biosynthesis: 2, 3
- Glutamate metabolism: 2, 3
- Glyoxylate and dicarboxylate metabolism: 2, 4
- Ubiquinone and other terpenoid-quinone biosynthesis: 1, 1
- Pyruvate metabolism: 1, 1
- Carbohydrate Metabolism: 1, 1
- Sulfur metabolism: 1, 1
- Alternate Carbon, Butanediol Metabolism: 1, 7
- Purine metabolism (De novo): 1, 2
- Glycerolipid metabolism: 1, 2
- ROS Detoxification: 1, 3
- Cholesterol metabolism: 1, 0
- Folate biosynthesis: 1, 1
- Butanoate metabolism: 1, 0
- Glycerophospholipid metabolism: 1, 1
- Pyrimidine metabolism: 1, 1
- Nucleotides: 1, 1
- Carbohydrates and related molecules: 1, 3
- Phosphate and sulfur: 1, 2
- Aminosugars metabolism: 1, 2

Biomass reaction B subtilis biomass  demand: 0.000367 10-Formyltetrahydrofolate + 0.266902 L-Alanine + 0.00467 AMP + 0.193021 L-Arginine + 0.147987 L-Asparagine + 0.148014 L-Aspartate + 105.053 ATP + 0.003205 Calcium + 5e-06 Cardiolipin B subtilis + 0.000251 CDP + 0.001042 CMP + 0.038902 CTP + 0.05699 L-Cysteine + 0.00011 Diglucosyl 1 2 diacylglycerol + 0.022982 DATP + 0.01738 DCTP + 0.017398 DGTP + 0.022899 DTTP + 0.00345 Iron (Fe3+) + 0.00018 GDP + 0.260335 L-Glutamine + 0.260378 L-Glutamate + 0.408288 Glycine + 0.000503 GMP + 0.003624 Glycerol teichoic acid n45 unlinked unsubstituted + 0.002347 Glycerol teichoic acid n45 unlinked D ala substituted + 0.001819 Glycerol teichoic acid n45 unlinked glucose substituted + 0.062667 GTP + 105 H2O + 0.081739 L-Histidine + 0.269905 L-Isoleucine + 0.706312 Potassium + 0.346445 L-Leucine + 7e-06 Lipoteichoic acid n24 linked glucose substituted + 6e-06 Lipoteichoic acid n24 linked N acetyl D glucosamine + 1.8e-05 Lipoteichoic acid n24 linked D alanine substituted + 1.5e-05 Lipoteichoic acid n24 linked unsubstituted + 0.323093 L-Lysine + 2.2e-05 Lysylphophatidylglycerol + 8.6e-05 Monoglucosyl 1 2 diacylglycerol + 0.113326 L-Methionine + 0.101714 Magnesium + 0.000266 Menaquinol 7 + 0.016164 Nicotinamide adenine dinucleotide + 0.000934 Nicotinamide adenine dinucleotide phosphate + 0.000216 Nicotinamide adenine dinucleotide phosphate - reduced + 0.101817 Peptidoglycan subunit of Bacillus subtilis + 0.000176 Phosphatidylglycerol B subtils + 0.175939 L-Phenylalanine + 0.000918 Diphosphate + 0.160642 L-Proline + 0.00056 Phosphatidylethanolamine B subtilis + 0.216213 L-Serine + 6.6e-05 Triglucosyl 1 2 diacylglycerol + 0.003112 Minor teichoic acid acetylgalactosamine glucose phosphate n30 + 0.186317 L-Threonine + 0.054336 L-Tryptophan + 0.110824 L-Tyrosine + 0.041501 UTP + 0.306734 L-Valine => 104.997 ADP + 105 H+ + 104.986 Phosphate